Carbon metabolism - Alkalicoccobacillus gibsonii
KEGG pathway bgi01200
Organism: Alkalicoccobacillus gibsonii (Prokaryotes > Bacteria > Bacilli > Alkalicoccobacillus)
Derived from the reference map by orthology, which does not show that the pathway is active here.
Class: Pathway map

Carbon metabolism is the most basic aspect of life. This map presents an overall view of central carbon metabolism, where the number of carbons is shown for each compound denoted by a circle, excluding a cofactor (CoA, CoM, THF, or THMPT) that is replaced by an asterisk. The map contains carbon utilization pathways of glycolysis (map00010), pentose phosphate pathway (map00030), and citrate cycle (map00020), and six known carbon fixation pathways (map00710 and map00720) as well as some pathways of methane metabolism (map00680). The six carbon fixation pathways are: (1) reductive pentose phosphate cycle (Calvin cycle) in plants and cyanobacteria that perform oxygenic photosynthesis, (2) reductive citrate cycle in photosynthetic green sulfur bacteria and some chemolithoautotrophs, (3) 3-hydroxypropionate bi-cycle in photosynthetic green nonsulfur bacteria, two variants of 4-hydroxybutyrate pathways in Crenarchaeota called (4) hydroxypropionate-hydroxybutyrate cycle and (5) dicarboxylate-hydroxybutyrate cycle, and (6) reductive acetyl-CoA pathway in methanogenic bacteria.

Pentose phosphate pathway (Pentose phosphate cycle) (module M00004, complete in this genome):
1) beta-D-Glucose 6-phosphate => D-Glucono-1,5-lactone 6-phosphate. beta-D-Glucose 6-phosphate + NADP+ <=> D-Glucono-1,5-lactone 6-phosphate + NADPH + H+ (R02736, EC 1.1.1.363, 1.1.1.49). Catalysed by glucose-6-phosphate 1-dehydrogenase: BGM20_05665. Alternatively: beta-D-Glucose 6-phosphate + NAD+ <=> D-Glucono-1,5-lactone 6-phosphate + NADH + H+ (R10907, EC 1.1.1.363). Catalysed by glucose-6-phosphate 1-dehydrogenase: BGM20_05665.
2) D-Glucono-1,5-lactone 6-phosphate => 6-Phospho-D-gluconate. D-Glucono-1,5-lactone 6-phosphate + H2O <=> 6-Phospho-D-gluconate (R02035, EC 3.1.1.31). Catalysed by 6-phosphogluconolactonase: BGM20_00825.
3) 6-Phospho-D-gluconate => D-Ribulose 5-phosphate. 6-Phospho-D-gluconate + NADP+ <=> D-Ribulose 5-phosphate + CO2 + NADPH + H+ (R01528, EC 1.1.1.44). Catalysed by 6-phosphogluconate dehydrogenase: BGM20_05670, BGM20_14285. Alternatively: 6-Phospho-D-gluconate + NAD+ <=> D-Ribulose 5-phosphate + CO2 + NADH + H+ (R10221, EC 1.1.1.343). Catalysed by 6-phosphogluconate dehydrogenase: BGM20_05670, BGM20_14285.
4) D-Ribulose 5-phosphate <=> D-Xylulose 5-phosphate (R01529, EC 5.1.3.1). Catalysed by ribulose-phosphate 3-epimerase: BGM20_02285.
5) From the product of step 3: D-Ribulose 5-phosphate <=> D-Ribose 5-phosphate. D-Ribose 5-phosphate <=> D-Ribulose 5-phosphate (R01056, EC 5.3.1.6). Catalysed by ribose 5-phosphate isomerase B: BGM20_12680.
6) D-Ribose 5-phosphate + D-Xylulose 5-phosphate <=> Sedoheptulose 7-phosphate + D-Glyceraldehyde 3-phosphate. Sedoheptulose 7-phosphate + D-Glyceraldehyde 3-phosphate <=> D-Ribose 5-phosphate + D-Xylulose 5-phosphate (R01641, EC 2.2.1.1). Catalysed by transketolase: BGM20_03480, BGM20_07275, BGM20_07280.
7) Sedoheptulose 7-phosphate + D-Glyceraldehyde 3-phosphate <=> D-Erythrose 4-phosphate + D-Fructose 6-phosphate (R08575, EC 2.2.1.2). Catalysed by transaldolase: BGM20_12780.
8) D-Erythrose 4-phosphate + D-Xylulose 5-phosphate <=> D-Fructose 6-phosphate + D-Glyceraldehyde 3-phosphate. D-Fructose 6-phosphate + D-Glyceraldehyde 3-phosphate <=> D-Erythrose 4-phosphate + D-Xylulose 5-phosphate (R01067, EC 2.2.1.1). Catalysed by transketolase: BGM20_03480, BGM20_07275, BGM20_07280.
9) D-Fructose 6-phosphate <=> alpha-D-Glucose 6-phosphate. alpha-D-Glucose 6-phosphate <=> D-Fructose 6-phosphate (R13199, EC 5.3.1.9). Catalysed by glucose-6-phosphate isomerase: BGM20_09775.
10) alpha-D-Glucose 6-phosphate <=> beta-D-Glucose 6-phosphate (R02739, EC 5.3.1.9). Catalysed by glucose-6-phosphate isomerase: BGM20_09775.

Glycolysis (Embden-Meyerhof pathway), glucose => pyruvate (module M00001, complete in this genome):
1) alpha-D-Glucose => alpha-D-Glucose 6-phosphate. ATP + alpha-D-Glucose <=> ADP + alpha-D-Glucose 6-phosphate (R01786, EC 2.7.1.2). Catalysed by glucokinase: BGM20_06200.
2) alpha-D-Glucose 6-phosphate <=> D-Fructose 6-phosphate. Reaction R13199 (BGM20_09775), as in step 9 of module M00004.
3) D-Fructose 6-phosphate => D-Fructose 1,6-bisphosphate. ATP + D-Fructose 6-phosphate <=> ADP + D-Fructose 1,6-bisphosphate (R00756, EC 2.7.1.11). Catalysed by 6-phosphofructokinase 1: BGM20_08540.
4) D-Fructose 1,6-bisphosphate <=> Glycerone phosphate + D-Glyceraldehyde 3-phosphate (R01068, EC 4.1.2.13). Catalysed by fructose-bisphosphate aldolase, class II: BGM20_12785.
5) Glycerone phosphate <=> D-Glyceraldehyde 3-phosphate. D-Glyceraldehyde 3-phosphate <=> Glycerone phosphate (R01015, EC 5.3.1.1). Catalysed by triosephosphate isomerase (TIM): BGM20_11075.
6) D-Glyceraldehyde 3-phosphate <=> 3-Phospho-D-glyceroyl phosphate. D-Glyceraldehyde 3-phosphate + Orthophosphate + NAD+ <=> 3-Phospho-D-glyceroyl phosphate + NADH + H+ (R01061, EC 1.2.1.12, 1.2.1.59). Catalysed by glyceraldehyde 3-phosphate dehydrogenase (phosphorylating): BGM20_11090; glyceraldehyde-3-phosphate dehydrogenase (NAD(P)+) (phosphorylating): BGM20_08450. Alternatively: D-Glyceraldehyde 3-phosphate + Orthophosphate + NADP+ <=> 3-Phospho-D-glyceroyl phosphate + NADPH + H+ (R01063, EC 1.2.1.59). Catalysed by glyceraldehyde-3-phosphate dehydrogenase (NAD(P)+) (phosphorylating): BGM20_08450.
7) 3-Phospho-D-glyceroyl phosphate <=> 3-Phospho-D-glycerate. ATP + 3-Phospho-D-glycerate <=> ADP + 3-Phospho-D-glyceroyl phosphate (R01512, EC 2.7.2.3). Catalysed by phosphoglycerate kinase: BGM20_11080.
8) 3-Phospho-D-glycerate <=> 2-Phospho-D-glycerate. 2-Phospho-D-glycerate <=> 3-Phospho-D-glycerate (R01518, EC 5.4.2.12). Catalysed by 2,3-bisphosphoglycerate-independent phosphoglycerate mutase: BGM20_11070.
9) 2-Phospho-D-glycerate <=> Phosphoenolpyruvate. 2-Phospho-D-glycerate <=> Phosphoenolpyruvate + H2O (R00658, EC 4.2.1.11). Catalysed by enolase 1/2/3: BGM20_11065.
10) Phosphoenolpyruvate => Pyruvate. ATP + Pyruvate <=> ADP + Phosphoenolpyruvate (R00200, EC 2.7.1.40). Catalysed by pyruvate kinase: BGM20_08535.

Citrate cycle (TCA cycle, Krebs cycle) (module M00009, complete in this genome):
1) Acetyl-CoA + Oxaloacetate <=> Citrate. Citrate + CoA <=> Acetyl-CoA + H2O + Oxaloacetate (R00351, EC 2.3.3.1). Catalysed by citrate synthase: BGM20_05815, BGM20_08515, BGM20_20000.
2) Citrate => Isocitrate. Citrate <=> cis-Aconitate + H2O (R01325, EC 4.2.1.3). Catalysed by aconitate hydratase: BGM20_03535. Then: Isocitrate <=> cis-Aconitate + H2O (R01900, EC 4.2.1.3). Catalysed by aconitate hydratase: BGM20_03535. Alternatively: Citrate <=> Isocitrate (R01324, EC 4.2.1.3). Catalysed by aconitate hydratase: BGM20_03535.
3) Isocitrate => 2-Oxoglutarate. Isocitrate + NADP+ <=> Oxalosuccinate + NADPH + H+ (R01899, EC 1.1.1.42). Catalysed by isocitrate dehydrogenase: BGM20_08510. Then: Oxalosuccinate <=> 2-Oxoglutarate + CO2 (R00268, EC 1.1.1.42). Catalysed by isocitrate dehydrogenase: BGM20_08510. Alternatively: Isocitrate + NADP+ <=> 2-Oxoglutarate + CO2 + NADPH + H+ (R00267, EC 1.1.1.42). Catalysed by isocitrate dehydrogenase: BGM20_08510.
4) 2-Oxoglutarate + Enzyme N6-(lipoyl)lysine => [Dihydrolipoyllysine-residue succinyltransferase] S-succinyldihydrolipoyllysine. 2-Oxoglutarate + Thiamin diphosphate <=> 3-Carboxy-1-hydroxypropyl-ThPP + CO2 (R00621, EC 1.2.4.2). Catalysed by 2-oxoglutarate dehydrogenase E1 component: BGM20_04270. Then: 3-Carboxy-1-hydroxypropyl-ThPP + Enzyme N6-(lipoyl)lysine <=> [Dihydrolipoyllysine-residue succinyltransferase] S-succinyldihydrolipoyllysine + Thiamin diphosphate (R03316, EC 1.2.4.2). Catalysed by 2-oxoglutarate dehydrogenase E1 component: BGM20_04270. Alternatively: 2-Oxoglutarate + Enzyme N6-(lipoyl)lysine <=> [Dihydrolipoyllysine-residue succinyltransferase] S-succinyldihydrolipoyllysine + CO2 (R01700, EC 1.2.4.2). Catalysed by 2-oxoglutarate dehydrogenase E1 component: BGM20_04270.
5) [Dihydrolipoyllysine-residue succinyltransferase] S-succinyldihydrolipoyllysine => Succinyl-CoA + Enzyme N6-(dihydrolipoyl)lysine. Succinyl-CoA + Enzyme N6-(dihydrolipoyl)lysine <=> CoA + [Dihydrolipoyllysine-residue succinyltransferase] S-succinyldihydrolipoyllysine (R02570, EC 2.3.1.61). Catalysed by 2-oxoglutarate dehydrogenase E2 component (dihydrolipoamide succinyltransferase): BGM20_04265.
6) Enzyme N6-(dihydrolipoyl)lysine => Enzyme N6-(lipoyl)lysine. Enzyme N6-(dihydrolipoyl)lysine + NAD+ <=> Enzyme N6-(lipoyl)lysine + NADH + H+ (R07618, EC 1.8.1.4). Catalysed by dihydrolipoyl dehydrogenase: BGM20_01675, BGM20_05775, BGM20_19225.
7) Succinyl-CoA <=> Succinate. ATP + Succinate + CoA <=> ADP + Orthophosphate + Succinyl-CoA (R00405, EC 6.2.1.5). Catalysed by succinyl-CoA synthetase alpha subunit: BGM20_02440; succinyl-CoA synthetase beta subunit: BGM20_02435.
8) Succinate <=> Fumarate. Quinone + Succinate <=> Hydroquinone + Fumarate (R02164, EC 1.3.5.1). Catalysed by succinate dehydrogenase flavoprotein subunit: BGM20_08160; succinate dehydrogenase iron-sulfur subunit: BGM20_08155; succinate dehydrogenase cytochrome b subunit: BGM20_08165.
9) Fumarate <=> (S)-Malate. (S)-Malate <=> Fumarate + H2O (R01082, EC 4.2.1.2). Catalysed by fumarate hydratase, class II: BGM20_10635.
10) (S)-Malate <=> Oxaloacetate. (S)-Malate + NAD+ <=> Oxaloacetate + NADH + H+ (R00342, EC 1.1.1.37). Catalysed by malate dehydrogenase: BGM20_08505.

Formaldehyde assimilation, ribulose monophosphate pathway (module M00345, complete in this genome):
1) D-Ribulose 5-phosphate + Formaldehyde <=> D-arabino-Hex-3-ulose 6-phosphate (R05338, EC 4.1.2.43). Catalysed by 3-hexulose-6-phosphate synthase: BGM20_16795.
2) D-arabino-Hex-3-ulose 6-phosphate <=> D-Fructose 6-phosphate (R05339, EC 5.3.1.27). Catalysed by 6-phospho-3-hexuloisomerase: BGM20_16790.
3) D-Fructose 6-phosphate => D-Fructose 1,6-bisphosphate. Reaction R00756 (BGM20_08540), as in step 3 of module M00001.
4) D-Fructose 1,6-bisphosphate <=> D-Glyceraldehyde 3-phosphate. Reaction R01068 (BGM20_12785), as in step 4 of module M00001.

Serine biosynthesis, glycerate-3P => serine (module M00020, complete in this genome):
1) 3-Phospho-D-glycerate => 3-Phosphonooxypyruvate. 3-Phospho-D-glycerate + NAD+ <=> 3-Phosphonooxypyruvate + NADH + H+ (R01513, EC 1.1.1.95). Catalysed by D-3-phosphoglycerate dehydrogenase / 2-oxoglutarate reductase: BGM20_03845, BGM20_05260.
2) 3-Phosphonooxypyruvate => O-Phospho-L-serine. O-Phospho-L-serine + 2-Oxoglutarate <=> 3-Phosphonooxypyruvate + L-Glutamate (R04173, EC 2.6.1.52). Catalysed by phosphoserine aminotransferase: BGM20_20285.
3) O-Phospho-L-serine => L-Serine. O-Phospho-L-serine + H2O <=> L-Serine + Orthophosphate (R00582, EC 3.1.3.3). Catalysed by phosphoserine phosphatase: BGM20_08410.

Cysteine biosynthesis, serine => cysteine (module M00021, complete in this genome):
1) L-Serine => O-Acetyl-L-serine. L-Serine + Acetyl-CoA <=> O-Acetyl-L-serine + CoA (R00586, EC 2.3.1.30). Catalysed by serine O-acetyltransferase: BGM20_15415.
2) O-Acetyl-L-serine + Hydrogen sulfide => L-Cysteine. O-Acetyl-L-serine + Hydrogen sulfide <=> L-Cysteine + Acetate (R00897, EC 2.5.1.47). Catalysed by cysteine synthase: BGM20_08945, BGM20_15230.

Phosphate acetyltransferase-acetate kinase pathway, acetyl-CoA => acetate (module M00579, complete in this genome):
1) Acetyl-CoA <=> Acetyl phosphate. Acetyl-CoA + Orthophosphate <=> CoA + Acetyl phosphate (R00230, EC 2.3.1.8). Catalysed by phosphate acetyltransferase: BGM20_13090.
2) Acetyl phosphate <=> Acetate. ATP + Acetate <=> ADP + Acetyl phosphate (R00315, EC 2.7.2.1). Catalysed by acetate kinase: BGM20_08695.

Reductive pentose phosphate cycle (Calvin cycle) (module M00165, partly present):
1) CO2 + D-Ribulose 1,5-bisphosphate => 3-Phospho-D-glycerate. Reaction R00024. No gene is listed for this step.
2) 3-Phospho-D-glycerate <=> 3-Phospho-D-glyceroyl phosphate. Reaction R01512 (BGM20_11080), as in step 7 of module M00001.
3) 3-Phospho-D-glyceroyl phosphate <=> D-Glyceraldehyde 3-phosphate. Reaction R01061 (BGM20_11090, BGM20_08450), as in step 6 of module M00001. Alternatively: Reaction R01063 (BGM20_08450), as in step 6 of module M00001.
4) D-Glyceraldehyde 3-phosphate <=> Glycerone phosphate. Reaction R01015 (BGM20_11075), as in step 5 of module M00001.
5) D-Glyceraldehyde 3-phosphate + Glycerone phosphate <=> D-Fructose 1,6-bisphosphate. Reaction R01068 (BGM20_12785), as in step 4 of module M00001.
6) D-Fructose 1,6-bisphosphate => D-Fructose 6-phosphate. D-Fructose 1,6-bisphosphate + H2O <=> D-Fructose 6-phosphate + Orthophosphate (R00762, EC 3.1.3.11). Catalysed by fructose-1,6-bisphosphatase II: BGM20_12770.
7) D-Fructose 6-phosphate + D-Glyceraldehyde 3-phosphate <=> D-Erythrose 4-phosphate + D-Xylulose 5-phosphate. Reaction R01067 (BGM20_03480, BGM20_07275, BGM20_07280), as in step 8 of module M00004.
8) D-Erythrose 4-phosphate + Glycerone phosphate => Sedoheptulose 1,7-bisphosphate. Sedoheptulose 1,7-bisphosphate <=> Glycerone phosphate + D-Erythrose 4-phosphate (R01829, EC 4.1.2.13). Catalysed by fructose-bisphosphate aldolase, class II: BGM20_12785.
9) From the product of step 7: D-Erythrose 4-phosphate + D-Fructose 6-phosphate <=> Sedoheptulose 7-phosphate + D-Glyceraldehyde 3-phosphate. Reaction R08575 (BGM20_12780), as in step 7 of module M00004.
10) From the product of step 8: Sedoheptulose 1,7-bisphosphate => Sedoheptulose 7-phosphate. Reaction R01845. No gene is listed for this step.
11) Sedoheptulose 7-phosphate + D-Glyceraldehyde 3-phosphate <=> D-Ribose 5-phosphate + D-Xylulose 5-phosphate. Reaction R01641 (BGM20_03480, BGM20_07275, BGM20_07280), as in step 6 of module M00004.
12) D-Ribose 5-phosphate <=> D-Ribulose 5-phosphate. Reaction R01056 (BGM20_12680), as in step 5 of module M00004.
13) From the product of step 11: D-Xylulose 5-phosphate <=> D-Ribulose 5-phosphate. Reaction R01529 (BGM20_02285), as in step 4 of module M00004.
14) D-Ribulose 5-phosphate => D-Ribulose 1,5-bisphosphate. Reaction R01523. No gene is listed for this step.

Glycine cleavage system (module M00621, partly present):
1) Glycine + Lipoylprotein <=> [Protein]-S8-aminomethyldihydrolipoyllysine + CO2 (R03425, EC 1.4.4.2). Catalysed by glycine cleavage system P protein (glycine dehydrogenase) subunit 1: BGM20_06040.
2) [Protein]-S8-aminomethyldihydrolipoyllysine + Tetrahydrofolate <=> Dihydrolipoylprotein + 5,10-Methylenetetrahydrofolate + Ammonia (R04125, EC 2.1.2.10). Catalysed by glycine cleavage system T protein (aminomethyltransferase): BGM20_06045.
3) Dihydrolipoylprotein => Lipoylprotein. Dihydrolipoylprotein + NAD+ <=> Lipoylprotein + NADH + H+ (R03815, EC 1.8.1.4). Catalysed by dihydrolipoyl dehydrogenase: BGM20_01675, BGM20_05775, BGM20_19225.
4) From the substrate of step 2: Glycine + Tetrahydrofolate => Ammonia + 5,10-Methylenetetrahydrofolate. Glycine + Tetrahydrofolate + NAD+ <=> 5,10-Methylenetetrahydrofolate + Ammonia + CO2 + NADH + H+ (R01221, EC 1.4.1.27). Catalysed by glycine cleavage system P protein (glycine dehydrogenase) subunit 1: BGM20_06040; dihydrolipoyl dehydrogenase: BGM20_01675, BGM20_05775, BGM20_19225; glycine cleavage system T protein (aminomethyltransferase): BGM20_06045; glycine cleavage system H protein: BGM20_10510.

Further reactions:
* Acetyl-CoA => Malonyl-CoA. ATP + Acetyl-CoA + HCO3- <=> ADP + Orthophosphate + Malonyl-CoA (R00742, EC 6.4.1.2). Catalysed by acetyl-CoA carboxylase, biotin carboxylase subunit: BGM20_03675, BGM20_05930; acetyl-CoA carboxylase carboxyl transferase subunit alpha: BGM20_08545; acetyl-CoA carboxylase carboxyl transferase subunit beta: BGM20_08550; acetyl-CoA carboxylase biotin carboxyl carrier protein: BGM20_03670, BGM20_05935.
* Propanoyl-CoA => (S)-Methylmalonyl-CoA. ATP + Propanoyl-CoA + HCO3- <=> ADP + Orthophosphate + (S)-Methylmalonyl-CoA (R01859, EC 6.4.1.3). Catalysed by propionyl-CoA carboxylase beta subunit: BGM20_05700.
* (S)-Methylmalonyl-CoA => (R)-Methylmalonyl-CoA. (R)-Methylmalonyl-CoA <=> (S)-Methylmalonyl-CoA (R02765, EC 5.1.99.1). Catalysed by methylmalonyl-CoA/ethylmalonyl-CoA epimerase: BGM20_05705.
* Crotonoyl-CoA <=> (S)-3-Hydroxybutanoyl-CoA. (S)-3-Hydroxybutanoyl-CoA <=> Crotonoyl-CoA + H2O (R03026, EC 4.2.1.150). Catalysed by short-chain-enoyl-CoA hydratase: BGM20_03660.
* (S)-3-Hydroxybutanoyl-CoA <=> Acetoacetyl-CoA. (S)-3-Hydroxybutanoyl-CoA + NAD+ <=> Acetoacetyl-CoA + NADH + H+ (R01975, EC 1.1.1.35). Catalysed by 3-hydroxyacyl-CoA dehydrogenase: BGM20_10530.
* Acetoacetyl-CoA <=> Acetyl-CoA. 2 Acetyl-CoA <=> CoA + Acetoacetyl-CoA (R00238, EC 2.3.1.9). Catalysed by acetyl-CoA C-acetyltransferase: BGM20_05830, BGM20_20450.
* (2S)-Ethylmalonyl-CoA <=> (2R)-Ethylmalonyl-CoA (R09979, EC 5.1.99.1). Catalysed by methylmalonyl-CoA/ethylmalonyl-CoA epimerase: BGM20_05705.
* Pyruvate => Oxaloacetate. ATP + Pyruvate + HCO3- <=> ADP + Orthophosphate + Oxaloacetate (R00344, EC 6.4.1.1). Catalysed by pyruvate carboxylase: BGM20_01800.
* Hydrogen peroxide => Oxygen. 2 Hydrogen peroxide <=> Oxygen + 2 H2O (R00009, EC 1.11.1.6). Catalysed by catalase: BGM20_13595, BGM20_13800, BGM20_19685.
* Glycine => L-Serine. 5,10-Methylenetetrahydrofolate + Glycine + H2O <=> Tetrahydrofolate + L-Serine (R00945, EC 2.1.2.1). Catalysed by glycine hydroxymethyltransferase: BGM20_12670.
* (S)-Malate <=> Pyruvate. (S)-Malate + NAD+ <=> Pyruvate + CO2 + NADH + H+ (R00214, EC 1.1.1.38). Catalysed by malate dehydrogenase (oxaloacetate-decarboxylating): BGM20_05505, BGM20_08555, BGM20_08900, BGM20_12745.
* Acetate => Acetyl-CoA. ATP + Acetate + CoA <=> AMP + Diphosphate + Acetyl-CoA (R00235, EC 6.2.1.1). Catalysed by acetyl-CoA synthetase: BGM20_08740, BGM20_08805.
* 10-Formyltetrahydrofolate => 5,10-Methenyltetrahydrofolate. 5,10-Methenyltetrahydrofolate + H2O <=> 10-Formyltetrahydrofolate + H+ (R01655, EC 3.5.4.9). Catalysed by methylenetetrahydrofolate dehydrogenase (NADP+) / methenyltetrahydrofolate cyclohydrolase: BGM20_05915.
* 5,10-Methenyltetrahydrofolate => 5,10-Methylenetetrahydrofolate. 5,10-Methylenetetrahydrofolate + NADP+ <=> 5,10-Methenyltetrahydrofolate + NADPH (R01220, EC 1.5.1.5). Catalysed by methylenetetrahydrofolate dehydrogenase (NADP+) / methenyltetrahydrofolate cyclohydrolase: BGM20_05915.
* 3-Oxopropanoate => Acetyl-CoA. 3-Oxopropanoate + CoA + NAD+ <=> Acetyl-CoA + CO2 + NADH + H+ (R00705, EC 1.2.1.18, 1.2.1.27). Catalysed by malonate-semialdehyde dehydrogenase (acetylating) / methylmalonate-semialdehyde dehydrogenase: BGM20_14150.
* 3-Oxopropanoate => Acetyl-CoA. 3-Oxopropanoate + CoA + NADP+ <=> Acetyl-CoA + CO2 + NADPH + H+ (R00706, EC 1.2.1.18). Catalysed by malonate-semialdehyde dehydrogenase (acetylating) / methylmalonate-semialdehyde dehydrogenase: BGM20_14150.
* 2-Dehydro-3-deoxy-D-gluconate => 2-Dehydro-3-deoxy-6-phospho-D-gluconate. ATP + 2-Dehydro-3-deoxy-D-gluconate <=> ADP + 2-Dehydro-3-deoxy-6-phospho-D-gluconate (R01541, EC 2.7.1.45). Catalysed by 2-dehydro-3-deoxygluconokinase: BGM20_04765.
* Oxaloacetate => Phosphoenolpyruvate. ATP + Oxaloacetate <=> ADP + Phosphoenolpyruvate + CO2 (R00341, EC 4.1.1.49). Catalysed by phosphoenolpyruvate carboxykinase (ATP): BGM20_09235.
* D-Ribose 5-phosphate <=> 5-Phospho-alpha-D-ribose 1-diphosphate. ATP + D-Ribose 5-phosphate <=> AMP + 5-Phospho-alpha-D-ribose 1-diphosphate (R01049, EC 2.7.6.1). Catalysed by ribose-phosphate pyrophosphokinase: BGM20_15110.
* 2-Methylcitrate => (Z)-But-2-ene-1,2,3-tricarboxylate. 2-Methylcitrate <=> (Z)-But-2-ene-1,2,3-tricarboxylate + H2O (R04424, EC 4.2.1.79). Catalysed by 2-methylcitrate dehydratase: BGM20_05810.
* Pyruvate => Acetyl-CoA. Pyruvate + CoA + NAD+ <=> Acetyl-CoA + CO2 + NADH + H+ (R00209, EC 1.2.1.104). Catalysed by pyruvate dehydrogenase E1 component subunit alpha: BGM20_01660; pyruvate dehydrogenase E1 component subunit beta: BGM20_01665; dihydrolipoyl dehydrogenase: BGM20_01675, BGM20_05775, BGM20_19225; pyruvate dehydrogenase E2 component (dihydrolipoyllysine-residue acetyltransferase): BGM20_01670, BGM20_19220.
* (S)-3-Hydroxybutanoyl-CoA <=> Acetoacetyl-CoA. (S)-3-Hydroxybutanoyl-CoA + NADP+ <=> Acetoacetyl-CoA + NADPH + H+ (R01976, EC 1.1.1.157). Catalysed by 3-hydroxybutyryl-CoA dehydrogenase: BGM20_05825.
* 2-Oxoglutarate => Succinyl-CoA. 2-Oxoglutarate + CoA + NAD+ <=> Succinyl-CoA + CO2 + NADH + H+ (R08549, EC 1.2.1.105). Catalysed by 2-oxoglutarate dehydrogenase E1 component: BGM20_04270; dihydrolipoyl dehydrogenase: BGM20_01675, BGM20_05775, BGM20_19225; 2-oxoglutarate dehydrogenase E2 component (dihydrolipoamide succinyltransferase): BGM20_04265.
* alpha-D-Glucose 6-phosphate <=> beta-D-Fructose 6-phosphate (R02740, EC 5.3.1.9). Catalysed by glucose-6-phosphate isomerase: BGM20_09775.
* L-Serine => Ammonia + Pyruvate. L-Serine <=> Pyruvate + Ammonia (R00220, EC 4.3.1.17, 4.3.1.19). Catalysed by L-serine dehydratase: BGM20_02315, BGM20_02320; threonine dehydratase: BGM20_04585.
* Formate => CO2. Formate + NAD+ <=> H+ + CO2 + NADH (R00519, EC 1.17.1.9). Catalysed by formate dehydrogenase major subunit: BGM20_00355, BGM20_07505.
* D-Gluconic acid => 6-Phospho-D-gluconate. ATP + D-Gluconic acid <=> ADP + 6-Phospho-D-gluconate (R01737, EC 2.7.1.12). Catalysed by gluconokinase: BGM20_14275.
* Formaldehyde => Formate. Formaldehyde + NAD+ + H2O <=> Formate + NADH + H+ (R00604, EC 1.2.1.46). Catalysed by glutathione-independent formaldehyde dehydrogenase: BGM20_14355.
* Formaldehyde => Formate. S-(Hydroxymethyl)glutathione + NAD+ <=> S-Formylglutathione + NADH + H+ (R06983, EC 1.1.1.284). Catalysed by S-(hydroxymethyl)glutathione dehydrogenase / alcohol dehydrogenase: BGM20_07375.
* Links beta-D-Glucose and D-Glucono-1,5-lactone. beta-D-Glucose + NAD+ <=> D-Glucono-1,5-lactone + NADH + H+ (R01520, EC 1.1.1.47). Catalysed by glucose 1-dehydrogenase: BGM20_16465, BGM20_17040.
* Links beta-D-Glucose and D-Glucono-1,5-lactone. beta-D-Glucose + NADP+ <=> D-Glucono-1,5-lactone + NADPH + H+ (R01521, EC 1.1.1.47). Catalysed by glucose 1-dehydrogenase: BGM20_16465, BGM20_17040.

Other genes on the map:
* BGM20_05805: methylisocitrate lyase [K03417; EC 4.1.3.30]

Modules complete in this genome:
* Serine biosynthesis, glycerate-3P => serine (M00020)
* Cysteine biosynthesis, serine => cysteine (M00021)
* Formaldehyde assimilation, ribulose monophosphate pathway (M00345)
* Citrate cycle, first carbon oxidation, oxaloacetate => 2-oxoglutarate (M00010)
* Citrate cycle, second carbon oxidation, 2-oxoglutarate => oxaloacetate (M00011)
* Glycolysis, core module involving three-carbon compounds (M00002)
* Pentose phosphate pathway (Pentose phosphate cycle) (M00004)
* PRPP biosynthesis, ribose-5P => PRPP (M00005)
* Pentose phosphate pathway, oxidative phase, glucose-6P => ribulose-5P (M00006)
* Glycolysis (Embden-Meyerhof pathway), glucose => pyruvate (M00001)
* Pentose phosphate pathway, non-oxidative phase, fructose-6P => ribose-5P (M00007)
* Citrate cycle (TCA cycle, Krebs cycle) (M00009)
* Phosphate acetyltransferase-acetate kinase pathway, acetyl-CoA => acetate (M00579)
* Pyruvate oxidation, pyruvate => acetyl-CoA (M00307)
* Methylcitrate cycle (M00982)
